Path2Models BMID000000141886: Glycerophospholipid metabolism
Organism: Streptosporangium roseum (strain ATCC 12428 / DSM 43021 / JCM 3005 / NI 9100)
19 reactions and 42 genes.
The model assigns no subsystems; reactions are grouped by the KEGG pathway of their KEGG reaction, so a group may be only a fragment of its pathway. Arrows are two-way because the pipeline did not curate directions.

- H(+) + CMP + 3-sn-phosphatidyl-L-serine <=> a CDP-diacylglycerol + L-serine in the intracellular. CDP-diacylglycerol:L-serine 3-phosphatidyltransferase (EC 2.7.8.8), encoded by Sros_6048 or MetaCyc_GI0V_6078_MONOMER.
- H(+) + diphosphate(3-) + a CDP-diacylglycerol <=> H(+) + a 1,2-diacylglycerol-3-phosphate + CTP(3-) in the intracellular. CTP:phosphatidate cytidyltransferase (EC 2.7.7.41), encoded by Sros_1867.
- a 1,2-diacylglycerol-3-phosphate + CoA <=> 1-acyl-sn-glycerol 3-phosphate + acyl-CoA in the intracellular. acyl-CoA:1-acyl-sn-glycerol-3-phosphate 2-O-acyltransferase (EC 2.3.1.51), encoded by Sros_2706 or Sros_4063 or MetaCyc_GI0V_2728_MONOMER or MetaCyc_GI0V_3078_MONOMER or MetaCyc_GI0V_4093_MONOMER or MetaCyc_GI0V_8072_MONOMER.
- CoA + 1-acyl-sn-glycerol 3-phosphate <=> acyl-CoA + sn-glycerol 3-phosphate(2-) in the intracellular. acyl-CoA:sn-glycerol-3-phosphate 1-O-acyltransferase (EC 2.3.1.15), encoded by Sros_3831 or Sros_8942 or MetaCyc_GI0V_9017_MONOMER.
- H2O + sn-glycero-3-phosphoethanolamine zwitterion <=> H(+) + ethanolamine + sn-glycerol 3-phosphate(2-) in the intracellular. sn-Glycero-3-phosphoethanolamine glycerophosphohydrolase (EC 3.1.4.2, 3.1.4.46), encoded by Sros_0388 or Sros_3486 or Sros_5506 or Sros_7923.
- ethanolamine + 3-sn-phosphatidyl-L-serine <=> sn-glycero-3-phosphoethanolamine zwitterion + L-serine in the intracellular. L-1-phosphatidylethanolamine:L-serine phosphatidyltransferase (EC 2.7.8.29), encoded by Sros_6049.
- H(+) + 3-sn-phosphatidyl-L-serine <=> CO(2) + sn-glycero-3-phosphoethanolamine zwitterion in the intracellular. Phsophatidyl-L-serine carboxy-lyase (EC 4.1.1.65), encoded by Sros_6049 or MetaCyc_GI0V_6079_MONOMER.
- H(+) + NADH(2-) + glycerone phosphate <=> sn-glycerol 3-phosphate(2-) + NAD(+) in the intracellular. sn-Glycerol-3-phosphate:NAD+ 2-oxidoreductase (EC 1.1.1.261, 1.1.1.8, 1.1.1.94), encoded by Sros_8010 or MetaCyc_GI0V_934_MONOMER or MetaCyc_GI0V_4102_MONOMER or MetaCyc_GI0V_4457_MONOMER or MetaCyc_GI0V_4980_MONOMER or MetaCyc_GI0V_5103_MONOMER or MetaCyc_GI0V_5393_MONOMER or MetaCyc_GI0V_6195_MONOMER.
- H(+) + NADPH + glycerone phosphate <=> NADP(+) + sn-glycerol 3-phosphate(2-) in the intracellular. sn-Glycerol-3-phosphate:NADP+ 2-oxidoreductase (EC 1.1.1.261, 1.1.1.94), encoded by Sros_8010 or MetaCyc_GI0V_8071_MONOMER.
- H(+) + sn-glycerol 3-phosphate(2-) + FAD <=> H(+) + FADH2 + glycerone phosphate in the intracellular. sn-Glycerol-3-phosphate:(acceptor) 2-oxidoreductase (EC 1.1.5.3, 1.1.99.5), encoded by Sros_1173 or Sros_2412 or Sros_4361 or Sros_6684 or Sros_7847.
- H(+) + NADPH + glycerone phosphate <=> sn-glycerol 1-phosphate(2-) + NADP(+) in the intracellular. sn-Glycerol-1-phosphate:NADP 2-oxidoreductase (EC 1.1.1.261), encoded by MetaCyc_GI0V_1367_MONOMER.
- H2O + L-alpha-glycerophosphocholine <=> H(+) + sn-glycerol 3-phosphate(2-) + choline in the intracellular. sn-Glycero-3-phosphocholine glycerophosphohydrolase (EC 3.1.4.2, 3.1.4.46), encoded by Sros_0388 or Sros_3486 or Sros_5506 or Sros_7923.
- H2O + acetylcholine <=> H(+) + acetate + choline in the intracellular. Acetylcholine aectylhydrolase (EC 3.1.1.7, 3.1.1.8), encoded by MetaCyc_GI0V_253_MONOMER or MetaCyc_GI0V_4938_MONOMER.
- H(+) + choline phosphate + ADP <=> ATP + choline in the intracellular. ATP:choline phosphotransferase (EC 2.7.1.32), encoded by MetaCyc_GI0V_806_MONOMER.
- H(+) + CMP + 3-(3-sn-phosphatidyl)-sn-glycerol 1-phosphate <=> a CDP-diacylglycerol + sn-glycerol 3-phosphate(2-) in the intracellular. CDP-diacylglycerol:sn-glycerol-3-phosphate 3-phosphatidyltransferase (EC 2.7.8.5), encoded by Sros_2174 or Sros_4000 or Sros_6126 or MetaCyc_GI0V_2192_MONOMER or MetaCyc_GI0V_4030_MONOMER.
- H2O + 3-(3-sn-phosphatidyl)-sn-glycerol 1-phosphate <=> sn-glycerol 3-phosphate(2-) + phosphate in the intracellular. Phosphatidylglycerophosphate phosphohydrolase (EC 3.1.3.27), no gene assigned.
- H(+) + a 1,2-diacylglycerol-3-phosphate + ADP <=> ATP + 1,2-diacyl-sn-glycerol in the intracellular. ATP:1,2-diacylglycerol 3-phosphotransferase (EC 2.7.1.107), encoded by MetaCyc_GI0V_6393_MONOMER.
- H(+) + a 1,2-diacyl-sn-glycero-3-phosphocholine + CMP <=> CDP-choline(1-) + 1,2-diacyl-sn-glycerol in the intracellular. CDP-choline:1,2-diacyl-sn-glycerol cholinephosphotransferase (EC 2.7.8.2), no gene assigned.
- H(+) + choline phosphate + CTP(3-) <=> H(+) + diphosphate(3-) + CDP-choline(1-) in the intracellular. CTP:choline-phosphate cytidylyltransferase (EC 2.7.7.15), no gene assigned.